# Metabolic pathways - Microbacterium arborescens (part 1 of 6)
KEGG pathway mark01100
Organism: Microbacterium arborescens (Prokaryotes > Bacteria > Actinomycetota > Microbacterium)
Projected from a reference pathway through KEGG orthologs, so not all of it need apply to this organism.
Class: Pathway map

Citrate cycle (TCA cycle, Krebs cycle) (module M00009, complete in this genome)
1) Acetyl-CoA + Oxaloacetate <=> Citrate. Citrate + CoA <=> Acetyl-CoA + H2O + Oxaloacetate (R00351, EC 2.3.3.1). Catalysed by citrate synthase: QUC20_08870.
2) Citrate <=> Isocitrate. Citrate <=> cis-Aconitate + H2O (R01325, EC 4.2.1.3). Catalysed by aconitate hydratase: QUC20_06565. Then: Isocitrate <=> cis-Aconitate + H2O (R01900, EC 4.2.1.3). Catalysed by aconitate hydratase: QUC20_06565. Alternatively: Citrate <=> Isocitrate (R01324, EC 4.2.1.3). Catalysed by aconitate hydratase: QUC20_06565.
3) Isocitrate <=> 2-Oxoglutarate. Isocitrate + NADP+ <=> Oxalosuccinate + NADPH + H+ (R01899, EC 1.1.1.42). Catalysed by isocitrate dehydrogenase: QUC20_12595. Then: Oxalosuccinate <=> 2-Oxoglutarate + CO2 (R00268, EC 1.1.1.42). Catalysed by isocitrate dehydrogenase: QUC20_12595. Alternatively: Isocitrate + NADP+ <=> 2-Oxoglutarate + CO2 + NADPH + H+ (R00267, EC 1.1.1.42). Catalysed by isocitrate dehydrogenase: QUC20_12595.
4) 2-Oxoglutarate + Enzyme N6-(lipoyl)lysine => [Dihydrolipoyllysine-residue succinyltransferase] S-succinyldihydrolipoyllysine. 2-Oxoglutarate + Thiamin diphosphate <=> 3-Carboxy-1-hydroxypropyl-ThPP + CO2 (R00621, EC 1.2.4.2). Catalysed by multifunctional 2-oxoglutarate metabolism enzyme: QUC20_11810. Then: 3-Carboxy-1-hydroxypropyl-ThPP + Enzyme N6-(lipoyl)lysine <=> [Dihydrolipoyllysine-residue succinyltransferase] S-succinyldihydrolipoyllysine + Thiamin diphosphate (R03316, EC 1.2.4.2). Catalysed by multifunctional 2-oxoglutarate metabolism enzyme: QUC20_11810. Alternatively: 2-Oxoglutarate + Enzyme N6-(lipoyl)lysine <=> [Dihydrolipoyllysine-residue succinyltransferase] S-succinyldihydrolipoyllysine + CO2 (R01700, EC 1.2.4.2). Catalysed by multifunctional 2-oxoglutarate metabolism enzyme: QUC20_11810.
5) [Dihydrolipoyllysine-residue succinyltransferase] S-succinyldihydrolipoyllysine => Succinyl-CoA + Enzyme N6-(dihydrolipoyl)lysine. Succinyl-CoA + Enzyme N6-(dihydrolipoyl)lysine <=> CoA + [Dihydrolipoyllysine-residue succinyltransferase] S-succinyldihydrolipoyllysine (R02570, EC 2.3.1.61). Catalysed by multifunctional 2-oxoglutarate metabolism enzyme: QUC20_11810.
6) Enzyme N6-(dihydrolipoyl)lysine <=> Enzyme N6-(lipoyl)lysine. Enzyme N6-(dihydrolipoyl)lysine + NAD+ <=> Enzyme N6-(lipoyl)lysine + NADH + H+ (R07618, EC 1.8.1.4). Catalysed by dihydrolipoyl dehydrogenase: lpdA (QUC20_05710), lpdA (QUC20_06480).
7) Succinyl-CoA <=> Succinate. ATP + Succinate + CoA <=> ADP + Orthophosphate + Succinyl-CoA (R00405, EC 6.2.1.5). Catalysed by succinyl-CoA synthetase alpha subunit: sucD (QUC20_12740); succinyl-CoA synthetase beta subunit: sucC (QUC20_12745).
8) Succinate <=> Fumarate. Quinone + Succinate <=> Hydroquinone + Fumarate (R02164, EC 1.3.5.1). Catalysed by succinate dehydrogenase flavoprotein subunit: sdhA (QUC20_12370); succinate dehydrogenase iron-sulfur subunit: QUC20_12375; succinate dehydrogenase cytochrome b subunit: sdhC (QUC20_12360); succinate dehydrogenase membrane anchor subunit: QUC20_12365.
9) Fumarate <=> (S)-Malate. (S)-Malate <=> Fumarate + H2O (R01082, EC 4.2.1.2). Catalysed by fumarate hydratase, class II: QUC20_09150.
10) (S)-Malate <=> Oxaloacetate. (S)-Malate + NAD+ <=> Oxaloacetate + NADH + H+ (R00342, EC 1.1.1.37). Catalysed by malate dehydrogenase: QUC20_01260. Alternatively: (S)-Malate + Quinone <=> Oxaloacetate + Hydroquinone (R00361, EC 1.1.5.4). Catalysed by malate dehydrogenase (quinone): QUC20_11000.

Pentose phosphate pathway (Pentose phosphate cycle) (module M00004, complete in this genome)
1) beta-D-Glucose 6-phosphate <=> D-Glucono-1,5-lactone 6-phosphate. beta-D-Glucose 6-phosphate + NADP+ <=> D-Glucono-1,5-lactone 6-phosphate + NADPH + H+ (R02736, EC 1.1.1.363, 1.1.1.49). Catalysed by glucose-6-phosphate 1-dehydrogenase: zwf (QUC20_06120). Alternatively: beta-D-Glucose 6-phosphate + NAD+ <=> D-Glucono-1,5-lactone 6-phosphate + NADH + H+ (R10907, EC 1.1.1.363). Catalysed by glucose-6-phosphate 1-dehydrogenase: zwf.
2) D-Glucono-1,5-lactone 6-phosphate <=> 6-Phospho-D-gluconate. D-Glucono-1,5-lactone 6-phosphate + H2O <=> 6-Phospho-D-gluconate (R02035, EC 3.1.1.31). Catalysed by 6-phosphogluconolactonase: pgl (QUC20_06110); 6-phosphogluconolactonase: QUC20_04655.
3) 6-Phospho-D-gluconate <=> D-Ribulose 5-phosphate. 6-Phospho-D-gluconate + NADP+ <=> D-Ribulose 5-phosphate + CO2 + NADPH + H+ (R01528, EC 1.1.1.44). Catalysed by 6-phosphogluconate dehydrogenase: gndA (QUC20_09350). Alternatively: 6-Phospho-D-gluconate + NAD+ <=> D-Ribulose 5-phosphate + CO2 + NADH + H+ (R10221, EC 1.1.1.343). Catalysed by 6-phosphogluconate dehydrogenase: gndA.
4) D-Ribulose 5-phosphate <=> D-Xylulose 5-phosphate (R01529, EC 5.1.3.1). Catalysed by ribulose-phosphate 3-epimerase: rpe (QUC20_08620).
5) From the product of step 3: D-Ribulose 5-phosphate <=> D-Ribose 5-phosphate. D-Ribose 5-phosphate <=> D-Ribulose 5-phosphate (R01056, EC 5.3.1.6). Catalysed by ribose 5-phosphate isomerase B: QUC20_00965, QUC20_02365, QUC20_07970.
6) D-Ribose 5-phosphate + D-Xylulose 5-phosphate <=> Sedoheptulose 7-phosphate + D-Glyceraldehyde 3-phosphate. Sedoheptulose 7-phosphate + D-Glyceraldehyde 3-phosphate <=> D-Ribose 5-phosphate + D-Xylulose 5-phosphate (R01641, EC 2.2.1.1). Catalysed by transketolase: tkt (QUC20_06135), QUC20_14225, QUC20_14230.
7) Sedoheptulose 7-phosphate + D-Glyceraldehyde 3-phosphate <=> D-Erythrose 4-phosphate + D-Fructose 6-phosphate (R08575, EC 2.2.1.2). Catalysed by transaldolase: tal (QUC20_06130).
8) D-Erythrose 4-phosphate + D-Xylulose 5-phosphate <=> D-Fructose 6-phosphate + D-Glyceraldehyde 3-phosphate. D-Fructose 6-phosphate + D-Glyceraldehyde 3-phosphate <=> D-Erythrose 4-phosphate + D-Xylulose 5-phosphate (R01067, EC 2.2.1.1). Catalysed by transketolase: tkt, QUC20_14225, QUC20_14230.
9) D-Fructose 6-phosphate <=> alpha-D-Glucose 6-phosphate. alpha-D-Glucose 6-phosphate <=> D-Fructose 6-phosphate (R13199, EC 5.3.1.9). Catalysed by glucose-6-phosphate isomerase: pgi (QUC20_03405), QUC20_06125.
10) alpha-D-Glucose 6-phosphate <=> beta-D-Glucose 6-phosphate (R02739, EC 5.3.1.9). Catalysed by glucose-6-phosphate isomerase: pgi, QUC20_06125.

Valine/isoleucine biosynthesis, pyruvate => valine / 2-oxobutanoate => isoleucine (module M00019, complete in this genome)
1) Pyruvate <=> (S)-2-Acetolactate. (S)-2-Acetolactate + CO2 <=> 2 Pyruvate (R00226, EC 2.2.1.6). Catalysed by acetolactate synthase I/II/III large subunit: QUC20_03110, QUC20_07175; acetolactate synthase I/III small subunit: ilvN (QUC20_07180).
2) (S)-2-Acetolactate <=> 3-Hydroxy-3-methyl-2-oxobutanoic acid (R05071, EC 1.1.1.86). Catalysed by ketol-acid reductoisomerase: ilvC (QUC20_07185).
3) 3-Hydroxy-3-methyl-2-oxobutanoic acid => (R)-2,3-Dihydroxy-3-methylbutanoate. (R)-2,3-Dihydroxy-3-methylbutanoate + NADP+ <=> 3-Hydroxy-3-methyl-2-oxobutanoic acid + NADPH + H+ (R04440, EC 1.1.1.86). Catalysed by ketol-acid reductoisomerase: ilvC.
* Alternative to steps 2-3: (S)-2-Acetolactate => (R)-2,3-Dihydroxy-3-methylbutanoate. (R)-2,3-Dihydroxy-3-methylbutanoate + NADP+ <=> (S)-2-Acetolactate + NADPH + H+ (R04439, EC 1.1.1.86). Catalysed by ketol-acid reductoisomerase: ilvC.
4) (R)-2,3-Dihydroxy-3-methylbutanoate <=> 3-Methyl-2-oxobutanoic acid. (R)-2,3-Dihydroxy-3-methylbutanoate <=> 3-Methyl-2-oxobutanoic acid + H2O (R04441, EC 4.2.1.9). Catalysed by dihydroxy-acid dehydratase: ilvD (QUC20_07170).
5) 3-Methyl-2-oxobutanoic acid <=> L-Valine. L-Valine + 2-Oxoglutarate <=> 3-Methyl-2-oxobutanoic acid + L-Glutamate (R01214, EC 2.6.1.42). Catalysed by branched-chain amino acid aminotransferase: QUC20_07225.
6) New starting compound: 2-Oxobutanoate <=> (S)-2-Aceto-2-hydroxybutanoate. Pyruvate + 2-Oxobutanoate <=> (S)-2-Aceto-2-hydroxybutanoate + CO2 (R08648, EC 2.2.1.6). Catalysed by acetolactate synthase I/II/III large subunit: QUC20_03110, QUC20_07175; acetolactate synthase I/III small subunit: ilvN.
7) (S)-2-Aceto-2-hydroxybutanoate <=> (R)-3-Hydroxy-3-methyl-2-oxopentanoate (R05069, EC 1.1.1.86). Catalysed by ketol-acid reductoisomerase: ilvC.
8) (R)-3-Hydroxy-3-methyl-2-oxopentanoate => (R)-2,3-Dihydroxy-3-methylpentanoate. (R)-2,3-Dihydroxy-3-methylpentanoate + NADP+ <=> (R)-3-Hydroxy-3-methyl-2-oxopentanoate + NADPH + H+ (R05068, EC 1.1.1.86). Catalysed by ketol-acid reductoisomerase: ilvC.
9) (R)-2,3-Dihydroxy-3-methylpentanoate <=> (S)-3-Methyl-2-oxopentanoic acid. (R)-2,3-Dihydroxy-3-methylpentanoate <=> (S)-3-Methyl-2-oxopentanoic acid + H2O (R05070, EC 4.2.1.9). Catalysed by dihydroxy-acid dehydratase: ilvD.
10) (S)-3-Methyl-2-oxopentanoic acid <=> L-Isoleucine. L-Isoleucine + 2-Oxoglutarate <=> (S)-3-Methyl-2-oxopentanoic acid + L-Glutamate (R02199, EC 2.6.1.42). Catalysed by branched-chain amino acid aminotransferase: QUC20_07225.

Glycolysis (Embden-Meyerhof pathway), glucose => pyruvate (module M00001, complete in this genome)
1) alpha-D-Glucose <=> alpha-D-Glucose 6-phosphate. ATP + alpha-D-Glucose <=> ADP + alpha-D-Glucose 6-phosphate (R01786, EC 2.7.1.2). Catalysed by glucokinase: QUC20_05760. Alternatively: Polyphosphate + alpha-D-Glucose <=> Polyphosphate + alpha-D-Glucose 6-phosphate (R02189, EC 2.7.1.63). Catalysed by polyphosphate glucokinase: QUC20_06415.
2) alpha-D-Glucose 6-phosphate <=> D-Fructose 6-phosphate. Reaction R13199 (pgi, QUC20_06125), as in step 9 of module M00004.
3) D-Fructose 6-phosphate <=> D-Fructose 1,6-bisphosphate. ATP + D-Fructose 6-phosphate <=> ADP + D-Fructose 1,6-bisphosphate (R00756, EC 2.7.1.11). Catalysed by ATP-dependent phosphofructokinase / diphosphate-dependent phosphofructokinase: QUC20_11035.
4) D-Fructose 1,6-bisphosphate <=> Glycerone phosphate + D-Glyceraldehyde 3-phosphate (R01068, EC 4.1.2.13). Catalysed by fructose-bisphosphate aldolase, class II: fbaA (QUC20_09115).
5) Glycerone phosphate <=> D-Glyceraldehyde 3-phosphate. D-Glyceraldehyde 3-phosphate <=> Glycerone phosphate (R01015, EC 5.3.1.1). Catalysed by triosephosphate isomerase (TIM): QUC20_00960, QUC20_02360, tpiA (QUC20_06095).
6) D-Glyceraldehyde 3-phosphate <=> 3-Phospho-D-glyceroyl phosphate. D-Glyceraldehyde 3-phosphate + Orthophosphate + NAD+ <=> 3-Phospho-D-glyceroyl phosphate + NADH + H+ (R01061, EC 1.2.1.12). Catalysed by glyceraldehyde 3-phosphate dehydrogenase (phosphorylating): gap (QUC20_06085).
7) 3-Phospho-D-glyceroyl phosphate <=> 3-Phospho-D-glycerate. ATP + 3-Phospho-D-glycerate <=> ADP + 3-Phospho-D-glyceroyl phosphate (R01512, EC 2.7.2.3). Catalysed by phosphoglycerate kinase: QUC20_06090.
8) 3-Phospho-D-glycerate <=> 2-Phospho-D-glycerate. 2-Phospho-D-glycerate <=> 3-Phospho-D-glycerate (R01518, EC 5.4.2.11). Catalysed by 2,3-bisphosphoglycerate-dependent phosphoglycerate mutase: QUC20_10540.
9) 2-Phospho-D-glycerate <=> Phosphoenolpyruvate. 2-Phospho-D-glycerate <=> Phosphoenolpyruvate + H2O (R00658, EC 4.2.1.11). Catalysed by enolase 1/2/3: eno (QUC20_09245).
10) Phosphoenolpyruvate <=> Pyruvate. ATP + Pyruvate <=> ADP + Phosphoenolpyruvate (R00200, EC 2.7.1.40). Catalysed by pyruvate kinase: pyk (QUC20_08555).

Histidine biosynthesis, PRPP => histidine (module M00026, complete in this genome)
1) 5-Phospho-alpha-D-ribose 1-diphosphate <=> 1-(5-Phospho-D-ribosyl)-ATP. 1-(5-Phospho-D-ribosyl)-ATP + Diphosphate <=> ATP + 5-Phospho-alpha-D-ribose 1-diphosphate (R01071, EC 2.4.2.17). Catalysed by ATP phosphoribosyltransferase: hisG (QUC20_08610).
2) 1-(5-Phospho-D-ribosyl)-ATP <=> Phosphoribosyl-AMP. 1-(5-Phospho-D-ribosyl)-ATP + H2O <=> Phosphoribosyl-AMP + Diphosphate (R04035, EC 3.6.1.31). Catalysed by phosphoribosyl-ATP pyrophosphohydrolase: QUC20_08615.
3) Phosphoribosyl-AMP <=> 5-(5-Phospho-D-ribosylaminoformimino)-1-(5-phosphoribosyl)-imidazole-4-carboxamide. Phosphoribosyl-AMP + H2O <=> 5-(5-Phospho-D-ribosylaminoformimino)-1-(5-phosphoribosyl)-imidazole-4-carboxamide (R04037, EC 3.5.4.19). Catalysed by phosphoribosyl-AMP cyclohydrolase: hisI (QUC20_08600).
4) 5-(5-Phospho-D-ribosylaminoformimino)-1-(5-phosphoribosyl)-imidazole-4-carboxamide <=> N-(5'-Phospho-D-1'-ribulosylformimino)-5-amino-1-(5''-phospho-D-ribosyl)-4-imidazolecarboxamide (R04640, EC 5.3.1.16). Catalysed by phosphoribosyl isomerase A: priA (QUC20_05060).
5) N-(5'-Phospho-D-1'-ribulosylformimino)-5-amino-1-(5''-phospho-D-ribosyl)-4-imidazolecarboxamide <=> D-erythro-1-(Imidazol-4-yl)glycerol 3-phosphate. N-(5'-Phospho-D-1'-ribulosylformimino)-5-amino-1-(5''-phospho-D-ribosyl)-4-imidazolecarboxamide + L-Glutamine <=> D-erythro-1-(Imidazol-4-yl)glycerol 3-phosphate + 1-(5'-Phosphoribosyl)-5-amino-4-imidazolecarboxamide + L-Glutamate (R04558, EC 4.3.2.10). Catalysed by imidazole glycerol-phosphate synthase subunit HisF: hisF (QUC20_08605); imidazole glycerol-phosphate synthase subunit HisH: hisH (QUC20_05055).
6) D-erythro-1-(Imidazol-4-yl)glycerol 3-phosphate <=> 3-(Imidazol-4-yl)-2-oxopropyl phosphate. D-erythro-1-(Imidazol-4-yl)glycerol 3-phosphate <=> 3-(Imidazol-4-yl)-2-oxopropyl phosphate + H2O (R03457, EC 4.2.1.19). Catalysed by imidazoleglycerol-phosphate dehydratase: hisB (QUC20_05050).
7) 3-(Imidazol-4-yl)-2-oxopropyl phosphate <=> L-Histidinol phosphate. L-Histidinol phosphate + 2-Oxoglutarate <=> 3-(Imidazol-4-yl)-2-oxopropyl phosphate + L-Glutamate (R03243, EC 2.6.1.9). Catalysed by histidinol-phosphate aminotransferase: QUC20_05045, QUC20_15420.
8) L-Histidinol phosphate <=> L-Histidinol. L-Histidinol phosphate + H2O <=> L-Histidinol + Orthophosphate (R03013, EC 3.1.3.15). Catalysed by histidinol-phosphatase: QUC20_07140.
9) L-Histidinol <=> L-Histidinal. L-Histidinol + NAD+ <=> L-Histidinal + NADH + H+ (R03012, EC 1.1.1.23). Catalysed by histidinol dehydrogenase: hisD (QUC20_05915).
10) L-Histidinal <=> L-Histidine. L-Histidinal + H2O + NAD+ <=> L-Histidine + NADH + H+ (R01163, EC 1.1.1.23). Catalysed by histidinol dehydrogenase: hisD.

De novo purine biosynthesis, PRPP + glutamine => IMP (module M00048, complete in this genome)
1) 5-Phospho-alpha-D-ribose 1-diphosphate + L-Glutamine <=> 5-Phosphoribosylamine. 5-Phosphoribosylamine + Diphosphate + L-Glutamate <=> L-Glutamine + 5-Phospho-alpha-D-ribose 1-diphosphate + H2O (R01072, EC 2.4.2.14). Catalysed by amidophosphoribosyltransferase: purF (QUC20_00890).
2) 5-Phosphoribosylamine <=> 5'-Phosphoribosylglycinamide. ATP + 5-Phosphoribosylamine + Glycine <=> ADP + Orthophosphate + 5'-Phosphoribosylglycinamide (R04144, EC 6.3.4.13). Catalysed by phosphoribosylamine---glycine ligase: purD (QUC20_00825).
3) 5'-Phosphoribosylglycinamide <=> 5'-Phosphoribosyl-N-formylglycinamide. 10-Formyltetrahydrofolate + 5'-Phosphoribosylglycinamide <=> Tetrahydrofolate + 5'-Phosphoribosyl-N-formylglycinamide (R04325, EC 2.1.2.2). Catalysed by phosphoribosylglycinamide formyltransferase 1: purN (QUC20_12725).
4) 5'-Phosphoribosyl-N-formylglycinamide <=> 2-(Formamido)-N1-(5'-phosphoribosyl)acetamidine. ATP + 5'-Phosphoribosyl-N-formylglycinamide + L-Glutamine + H2O <=> ADP + Orthophosphate + 2-(Formamido)-N1-(5'-phosphoribosyl)acetamidine + L-Glutamate (R04463, EC 6.3.5.3). Catalysed by phosphoribosylformylglycinamidine synthase subunit PurS: purS (QUC20_00770); phosphoribosylformylglycinamidine synthase subunit PurQ / glutaminase: purQ (QUC20_00765); phosphoribosylformylglycinamidine synthase subunit PurL: purL (QUC20_00610).
5) 2-(Formamido)-N1-(5'-phosphoribosyl)acetamidine <=> Aminoimidazole ribotide. ATP + 2-(Formamido)-N1-(5'-phosphoribosyl)acetamidine <=> ADP + Orthophosphate + Aminoimidazole ribotide (R04208, EC 6.3.3.1). Catalysed by phosphoribosylformylglycinamidine cyclo-ligase: purM (QUC20_00885).
6) Aminoimidazole ribotide <=> 5-Carboxyamino-1-(5-phospho-D-ribosyl)imidazole. ATP + Aminoimidazole ribotide + HCO3- <=> ADP + Orthophosphate + 5-Carboxyamino-1-(5-phospho-D-ribosyl)imidazole (R07404, EC 6.3.4.18). Catalysed by 5-(carboxyamino)imidazole ribonucleotide synthase: QUC20_12195.
7) 5-Carboxyamino-1-(5-phospho-D-ribosyl)imidazole <=> 1-(5-Phospho-D-ribosyl)-5-amino-4-imidazolecarboxylate (R07405, EC 5.4.99.18). Catalysed by 5-(carboxyamino)imidazole ribonucleotide mutase: purE (QUC20_12190).
8) 1-(5-Phospho-D-ribosyl)-5-amino-4-imidazolecarboxylate <=> 1-(5'-Phosphoribosyl)-5-amino-4-(N-succinocarboxamide)-imidazole. Reaction R04591. No gene is listed for this step.
9) 1-(5'-Phosphoribosyl)-5-amino-4-(N-succinocarboxamide)-imidazole <=> 1-(5'-Phosphoribosyl)-5-amino-4-imidazolecarboxamide. 1-(5'-Phosphoribosyl)-5-amino-4-(N-succinocarboxamide)-imidazole <=> Fumarate + 1-(5'-Phosphoribosyl)-5-amino-4-imidazolecarboxamide (R04559, EC 4.3.2.2). Catalysed by adenylosuccinate lyase: purB (QUC20_15445).
10) 1-(5'-Phosphoribosyl)-5-amino-4-imidazolecarboxamide <=> 1-(5'-Phosphoribosyl)-5-formamido-4-imidazolecarboxamide. 10-Formyltetrahydrofolate + 1-(5'-Phosphoribosyl)-5-amino-4-imidazolecarboxamide <=> Tetrahydrofolate + 1-(5'-Phosphoribosyl)-5-formamido-4-imidazolecarboxamide (R04560, EC 2.1.2.3). Catalysed by phosphoribosylaminoimidazolecarboxamide formyltransferase / IMP cyclohydrolase: purH (QUC20_12720).
11) 1-(5'-Phosphoribosyl)-5-formamido-4-imidazolecarboxamide <=> IMP. IMP + H2O <=> 1-(5'-Phosphoribosyl)-5-formamido-4-imidazolecarboxamide (R01127, EC 3.5.4.10). Catalysed by phosphoribosylaminoimidazolecarboxamide formyltransferase / IMP cyclohydrolase: purH.

Lysine biosynthesis, succinyl-DAP pathway, aspartate => lysine (module M00016, complete in this genome)
1) L-Aspartate <=> 4-Phospho-L-aspartate. ATP + L-Aspartate <=> ADP + 4-Phospho-L-aspartate (R00480, EC 2.7.2.4). Catalysed by aspartate kinase: QUC20_11025.
2) 4-Phospho-L-aspartate <=> L-Aspartate 4-semialdehyde. L-Aspartate 4-semialdehyde + Orthophosphate + NADP+ <=> 4-Phospho-L-aspartate + NADPH + H+ (R02291, EC 1.2.1.11). Catalysed by aspartate-semialdehyde dehydrogenase: QUC20_11005.
3) L-Aspartate 4-semialdehyde <=> (2S,4S)-4-Hydroxy-2,3,4,5-tetrahydrodipicolinate. L-Aspartate 4-semialdehyde + Pyruvate <=> (2S,4S)-4-Hydroxy-2,3,4,5-tetrahydrodipicolinate + H2O (R10147, EC 4.3.3.7). Catalysed by 4-hydroxy-tetrahydrodipicolinate synthase: QUC20_03810, dapA (QUC20_04930).
4) (2S,4S)-4-Hydroxy-2,3,4,5-tetrahydrodipicolinate <=> 2,3,4,5-Tetrahydrodipicolinate. 2,3,4,5-Tetrahydrodipicolinate + NAD+ + H2O <=> (2S,4S)-4-Hydroxy-2,3,4,5-tetrahydrodipicolinate + NADH + H+ (R04198, EC 1.17.1.8). Catalysed by 4-hydroxy-tetrahydrodipicolinate reductase: dapB (QUC20_04895). Alternatively: 2,3,4,5-Tetrahydrodipicolinate + NADP+ + H2O <=> (2S,4S)-4-Hydroxy-2,3,4,5-tetrahydrodipicolinate + NADPH + H+ (R04199, EC 1.17.1.8). Catalysed by 4-hydroxy-tetrahydrodipicolinate reductase: dapB.
5) 2,3,4,5-Tetrahydrodipicolinate <=> N-Succinyl-2-L-amino-6-oxoheptanedioate. Succinyl-CoA + 2,3,4,5-Tetrahydrodipicolinate + H2O <=> CoA + N-Succinyl-2-L-amino-6-oxoheptanedioate (R04365, EC 2.3.1.117). Catalysed by 2,3,4,5-tetrahydropyridine-2,6-dicarboxylate N-succinyltransferase: dapD (QUC20_08855).
6) N-Succinyl-2-L-amino-6-oxoheptanedioate <=> N-Succinyl-LL-2,6-diaminoheptanedioate. N-Succinyl-LL-2,6-diaminoheptanedioate + 2-Oxoglutarate <=> N-Succinyl-2-L-amino-6-oxoheptanedioate + L-Glutamate (R04475, EC 2.6.1.17). Catalysed by acetylornithine/N-succinyldiaminopimelate aminotransferase: QUC20_05175; N-succinyldiaminopimelate aminotransferase: QUC20_06900.
7) N-Succinyl-LL-2,6-diaminoheptanedioate <=> LL-2,6-Diaminoheptanedioate. N-Succinyl-LL-2,6-diaminoheptanedioate + H2O <=> Succinate + LL-2,6-Diaminoheptanedioate (R02734, EC 3.5.1.18). Catalysed by succinyl-diaminopimelate desuccinylase: dapE (QUC20_08850).
8) LL-2,6-Diaminoheptanedioate <=> meso-2,6-Diaminoheptanedioate (R02735, EC 5.1.1.7). Catalysed by diaminopimelate epimerase: dapF (QUC20_05015).
9) meso-2,6-Diaminoheptanedioate <=> L-Lysine. meso-2,6-Diaminoheptanedioate <=> L-Lysine + CO2 (R00451, EC 4.1.1.20). Catalysed by diaminopimelate decarboxylase: lysA (QUC20_11400).

Gluconeogenesis, oxaloacetate => fructose-6P (module M00003, complete in this genome)
1) Oxaloacetate <=> Phosphoenolpyruvate. GTP + Oxaloacetate <=> GDP + Phosphoenolpyruvate + CO2 (R00431, EC 4.1.1.32). Catalysed by phosphoenolpyruvate carboxykinase (GTP): QUC20_12490. Alternatively: ITP + Oxaloacetate <=> IDP + Phosphoenolpyruvate + CO2 (R00726, EC 4.1.1.32). Catalysed by phosphoenolpyruvate carboxykinase (GTP): QUC20_12490.
2) Phosphoenolpyruvate <=> 2-Phospho-D-glycerate. Reaction R00658 (eno), as in step 9 of module M00001.
3) 2-Phospho-D-glycerate <=> 3-Phospho-D-glycerate. Reaction R01518 (QUC20_10540), as in step 8 of module M00001.
4) 3-Phospho-D-glycerate <=> 3-Phospho-D-glyceroyl phosphate. Reaction R01512 (QUC20_06090), as in step 7 of module M00001.
5) 3-Phospho-D-glyceroyl phosphate <=> D-Glyceraldehyde 3-phosphate. Reaction R01061 (gap), as in step 6 of module M00001.
6) D-Glyceraldehyde 3-phosphate <=> Glycerone phosphate. Reaction R01015 (QUC20_00960, QUC20_02360, tpiA), as in step 5 of module M00001.
7) Glycerone phosphate + D-Glyceraldehyde 3-phosphate <=> D-Fructose 1,6-bisphosphate. Reaction R01068 (fbaA), as in step 4 of module M00001.
8) D-Fructose 1,6-bisphosphate <=> D-Fructose 6-phosphate. D-Fructose 1,6-bisphosphate + H2O <=> D-Fructose 6-phosphate + Orthophosphate (R00762, EC 3.1.3.11). Catalysed by fructose-1,6-bisphosphatase II: glpX (QUC20_09110).

Methionine biosynthesis, aspartate => homoserine => methionine (module M00017, complete in this genome)
1) L-Aspartate <=> 4-Phospho-L-aspartate. Reaction R00480 (QUC20_11025), as in step 1 of module M00016.
2) 4-Phospho-L-aspartate <=> L-Aspartate 4-semialdehyde. Reaction R02291 (QUC20_11005), as in step 2 of module M00016.
3) L-Aspartate 4-semialdehyde <=> L-Homoserine. L-Homoserine + NAD+ <=> L-Aspartate 4-semialdehyde + NADH + H+ (R01773, EC 1.1.1.3). Catalysed by homoserine dehydrogenase: QUC20_11395. Alternatively: L-Homoserine + NADP+ <=> L-Aspartate 4-semialdehyde + NADPH + H+ (R01775, EC 1.1.1.3). Catalysed by homoserine dehydrogenase: QUC20_11395.
4) L-Homoserine <=> O-Succinyl-L-homoserine. Succinyl-CoA + L-Homoserine <=> CoA + O-Succinyl-L-homoserine (R01777, EC 2.3.1.46). Catalysed by homoserine O-acetyltransferase/O-succinyltransferase: QUC20_11750.
5) O-Succinyl-L-homoserine <=> L-Cystathionine. O-Succinyl-L-homoserine + L-Cysteine <=> L-Cystathionine + Succinate (R03260, EC 2.5.1.48). Catalysed by cystathionine gamma-synthase: QUC20_03230.
6) From the product of step 3: L-Homoserine <=> O-Phospho-L-homoserine. ATP + L-Homoserine <=> ADP + O-Phospho-L-homoserine (R01771, EC 2.7.1.39). Catalysed by homoserine kinase: thrB (QUC20_11385).
7) O-Phospho-L-homoserine <=> L-Cystathionine. Reaction R13363. No gene is listed for this step.
8) L-Cystathionine <=> L-Homocysteine. L-Cystathionine + H2O <=> L-Homocysteine + Ammonia + Pyruvate (R01286, EC 4.4.1.13). Catalysed by cysteine-S-conjugate beta-lyase: QUC20_06180.
9) L-Homocysteine <=> L-Methionine. 5-Methyltetrahydropteroyltri-L-glutamate + L-Homocysteine <=> Tetrahydropteroyltri-L-glutamate + L-Methionine (R04405, EC 2.1.1.14). Catalysed by 5-methyltetrahydropteroyltriglutamate--homocysteine methyltransferase: QUC20_01865, QUC20_07005.

C5 isoprenoid biosynthesis, non-mevalonate pathway (module M00096, complete in this genome)
1) D-Glyceraldehyde 3-phosphate + Pyruvate <=> 1-Deoxy-D-xylulose 5-phosphate. Pyruvate + D-Glyceraldehyde 3-phosphate <=> 1-Deoxy-D-xylulose 5-phosphate + CO2 (R05636, EC 2.2.1.7). Catalysed by 1-deoxy-D-xylulose-5-phosphate synthase: dxs (QUC20_06570).
2) 1-Deoxy-D-xylulose 5-phosphate <=> 2-C-Methyl-D-erythritol 4-phosphate. 2-C-Methyl-D-erythritol 4-phosphate + NADP+ <=> 1-Deoxy-D-xylulose 5-phosphate + NADPH + H+ (R05688, EC 1.1.1.267). Catalysed by 1-deoxy-D-xylulose-5-phosphate reductoisomerase: dxr (QUC20_11250).
3) 2-C-Methyl-D-erythritol 4-phosphate <=> 4-(Cytidine 5'-diphospho)-2-C-methyl-D-erythritol. 2-C-Methyl-D-erythritol 4-phosphate + CTP <=> 4-(Cytidine 5'-diphospho)-2-C-methyl-D-erythritol + Diphosphate (R05633, EC 2.7.7.60). Catalysed by 2-C-methyl-D-erythritol 4-phosphate cytidylyltransferase / 2-C-methyl-D-erythritol 2,4-cyclodiphosphate synthase: ispD (QUC20_10510).
4) 4-(Cytidine 5'-diphospho)-2-C-methyl-D-erythritol <=> 2-Phospho-4-(cytidine 5'-diphospho)-2-C-methyl-D-erythritol. 4-(Cytidine 5'-diphospho)-2-C-methyl-D-erythritol + ATP <=> 2-Phospho-4-(cytidine 5'-diphospho)-2-C-methyl-D-erythritol + ADP (R05634, EC 2.7.1.148). Catalysed by 4-diphosphocytidyl-2-C-methyl-D-erythritol kinase: QUC20_09455.
5) 2-Phospho-4-(cytidine 5'-diphospho)-2-C-methyl-D-erythritol <=> 2-C-Methyl-D-erythritol 2,4-cyclodiphosphate. 2-Phospho-4-(cytidine 5'-diphospho)-2-C-methyl-D-erythritol <=> 2-C-Methyl-D-erythritol 2,4-cyclodiphosphate + CMP (R05637, EC 4.6.1.12). Catalysed by 2-C-methyl-D-erythritol 4-phosphate cytidylyltransferase / 2-C-methyl-D-erythritol 2,4-cyclodiphosphate synthase: ispD.
6) 2-C-Methyl-D-erythritol 2,4-cyclodiphosphate <=> 1-Hydroxy-2-methyl-2-butenyl 4-diphosphate. 2-C-Methyl-D-erythritol 2,4-cyclodiphosphate + 2 Reduced ferredoxin <=> 1-Hydroxy-2-methyl-2-butenyl 4-diphosphate + H2O + 2 Oxidized ferredoxin (R08689, EC 1.17.7.1). Catalysed by (E)-4-hydroxy-3-methylbut-2-enyl-diphosphate synthase: ispG (QUC20_11210). Alternatively: 1-Hydroxy-2-methyl-2-butenyl 4-diphosphate + H2O + Oxidized flavodoxin <=> 2-C-Methyl-D-erythritol 2,4-cyclodiphosphate + Reduced flavodoxin (R10859, EC 1.17.7.3). Catalysed by (E)-4-hydroxy-3-methylbut-2-enyl-diphosphate synthase: ispG.
7) 1-Hydroxy-2-methyl-2-butenyl 4-diphosphate <=> Isopentenyl diphosphate. 1-Hydroxy-2-methyl-2-butenyl 4-diphosphate + 2 Reduced ferredoxin + 2 H+ <=> Isopentenyl diphosphate + 2 Oxidized ferredoxin + H2O (R05884, EC 1.17.7.4). Catalysed by 4-hydroxy-3-methylbut-2-en-1-yl diphosphate reductase: QUC20_09125.
8) Isopentenyl diphosphate <=> Dimethylallyl diphosphate (R01123, EC 5.3.3.2). Catalysed by isopentenyl-diphosphate Delta-isomerase: fni (QUC20_08705).

Deoxyribonucleotide biosynthesis, ADP/GDP/CDP/UDP => dATP/dGTP/dCTP/dUTP (module M00053, complete in this genome)
1) ADP <=> dADP. dADP + Thioredoxin disulfide + H2O <=> Thioredoxin + ADP (R02017, EC 1.17.4.1). Catalysed by ribonucleoside-diphosphate reductase alpha chain: nrdE (QUC20_09800); ribonucleoside-diphosphate reductase beta chain: nrdF (QUC20_09795).
2) dADP <=> dATP. ATP + dADP <=> ADP + dATP (R01137, EC 2.7.4.6). Catalysed by nucleoside-diphosphate kinase: ndk (QUC20_08105).
3) New starting compound: GDP <=> dGDP. dGDP + Thioredoxin disulfide + H2O <=> GDP + Thioredoxin (R02019, EC 1.17.4.1). Catalysed by ribonucleoside-diphosphate reductase alpha chain: nrdE; ribonucleoside-diphosphate reductase beta chain: nrdF.
4) dGDP <=> dGTP. ATP + dGDP <=> ADP + dGTP (R01857, EC 2.7.4.6). Catalysed by nucleoside-diphosphate kinase: ndk.
5) New starting compound: CDP <=> dCDP. dCDP + Thioredoxin disulfide + H2O <=> Thioredoxin + CDP (R02024, EC 1.17.4.1). Catalysed by ribonucleoside-diphosphate reductase alpha chain: nrdE; ribonucleoside-diphosphate reductase beta chain: nrdF.
6) dCDP <=> dCTP. ATP + dCDP <=> ADP + dCTP (R02326, EC 2.7.4.6). Catalysed by nucleoside-diphosphate kinase: ndk.
7) New starting compound: UDP <=> dUDP. dUDP + Thioredoxin disulfide + H2O <=> Thioredoxin + UDP (R02018, EC 1.17.4.1). Catalysed by ribonucleoside-diphosphate reductase alpha chain: nrdE; ribonucleoside-diphosphate reductase beta chain: nrdF.
8) dUDP <=> dUTP. ATP + dUDP <=> ADP + dUTP (R02331, EC 2.7.4.6). Catalysed by nucleoside-diphosphate kinase: ndk.

Siroheme biosynthesis, glutamyl-tRNA => siroheme (module M00846, complete in this genome)
1) L-Glutamyl-tRNA(Glu) <=> (S)-4-Amino-5-oxopentanoate. L-Glutamyl-tRNA(Glu) + NADPH + H+ <=> (S)-4-Amino-5-oxopentanoate + tRNA(Glu) + NADP+ (R04109, EC 1.2.1.70). Catalysed by glutamyl-tRNA reductase: QUC20_09520.
2) (S)-4-Amino-5-oxopentanoate <=> 5-Aminolevulinate. 5-Aminolevulinate <=> (S)-4-Amino-5-oxopentanoate (R02272, EC 5.4.3.8). Catalysed by glutamate-1-semialdehyde 2,1-aminomutase: hemL (QUC20_09480).
3) 5-Aminolevulinate <=> Porphobilinogen. 2 5-Aminolevulinate <=> Porphobilinogen + 2 H2O (R00036, EC 4.2.1.24). Catalysed by porphobilinogen synthase: hemB (QUC20_09485).
4) Porphobilinogen <=> Hydroxymethylbilane. 4 Porphobilinogen + H2O <=> Hydroxymethylbilane + 4 Ammonia (R00084, EC 2.5.1.61). Catalysed by hydroxymethylbilane synthase: hemC (QUC20_09495).
5) Hydroxymethylbilane <=> Uroporphyrinogen III. Hydroxymethylbilane <=> Uroporphyrinogen III + H2O (R03165, EC 4.2.1.75). Catalysed by uroporphyrinogen-III synthase: QUC20_01515, QUC20_01935, QUC20_09490.
6) Uroporphyrinogen III <=> Precorrin 2. 2 S-Adenosyl-L-methionine + Uroporphyrinogen III <=> 2 S-Adenosyl-L-homocysteine + Precorrin 2 (R03194, EC 2.1.1.107). Catalysed by uroporphyrin-III C-methyltransferase / precorrin-2 dehydrogenase / sirohydrochlorin ferrochelatase: cobA (QUC20_01520).
7) Precorrin 2 <=> Sirohydrochlorin. Precorrin 2 + NAD+ <=> Sirohydrochlorin + NADH + H+ (R03947, EC 1.3.1.76). Catalysed by uroporphyrin-III C-methyltransferase / precorrin-2 dehydrogenase / sirohydrochlorin ferrochelatase: cobA.
8) Sirohydrochlorin <=> Siroheme. Siroheme + 2 H+ <=> Fe2+ + Sirohydrochlorin (R02864, EC 4.99.1.4). Catalysed by uroporphyrin-III C-methyltransferase / precorrin-2 dehydrogenase / sirohydrochlorin ferrochelatase: cobA.

C5 isoprenoid biosynthesis, mevalonate pathway (module M00095, complete in this genome)
1) Acetyl-CoA <=> Acetoacetyl-CoA. 2 Acetyl-CoA <=> CoA + Acetoacetyl-CoA (R00238, EC 2.3.1.16, 2.3.1.9). Catalysed by acetyl-CoA C-acetyltransferase: QUC20_07150; acetyl-CoA acyltransferase: QUC20_06595.
2) Acetoacetyl-CoA + Acetyl-CoA <=> (S)-3-Hydroxy-3-methylglutaryl-CoA. (S)-3-Hydroxy-3-methylglutaryl-CoA + CoA <=> Acetyl-CoA + H2O + Acetoacetyl-CoA (R01978, EC 2.3.3.10). Catalysed by hydroxymethylglutaryl-CoA synthase: QUC20_08715.
3) (S)-3-Hydroxy-3-methylglutaryl-CoA <=> (R)-Mevalonate. (R)-Mevalonate + CoA + 2 NADP+ <=> (S)-3-Hydroxy-3-methylglutaryl-CoA + 2 NADPH + 2 H+ (R02082, EC 1.1.1.34). Catalysed by hydroxymethylglutaryl-CoA reductase (NADPH): QUC20_08710.
4) (R)-Mevalonate <=> (R)-5-Phosphomevalonate. ATP + (R)-Mevalonate <=> ADP + (R)-5-Phosphomevalonate (R02245, EC 2.7.1.36). Catalysed by mevalonate kinase: mvk (QUC20_08690).
5) (R)-5-Phosphomevalonate <=> (R)-5-Diphosphomevalonate. ATP + (R)-5-Phosphomevalonate <=> ADP + (R)-5-Diphosphomevalonate (R03245, EC 2.7.4.2). Catalysed by phosphomevalonate kinase: QUC20_08700.
6) (R)-5-Diphosphomevalonate <=> Isopentenyl diphosphate. ATP + (R)-5-Diphosphomevalonate <=> ADP + Orthophosphate + Isopentenyl diphosphate + CO2 (R01121, EC 4.1.1.33). Catalysed by diphosphomevalonate decarboxylase: mvaD (QUC20_08695).
7) Isopentenyl diphosphate <=> Dimethylallyl diphosphate. Reaction R01123 (fni), as in step 8 of module M00096.

UDP-MurNAc biosynthesis, Fru-6P => UDP-MurNAc (module M00995, complete in this genome)
1) D-Fructose 6-phosphate <=> D-Glucosamine 6-phosphate. L-Glutamine + D-Fructose 6-phosphate <=> L-Glutamate + D-Glucosamine 6-phosphate (R00768, EC 2.6.1.16). Catalysed by glutamine---fructose-6-phosphate transaminase (isomerizing): glmS (QUC20_13215).
2) D-Glucosamine 6-phosphate <=> alpha-D-Glucosamine 1-phosphate. alpha-D-Glucosamine 1-phosphate <=> D-Glucosamine 6-phosphate (R02060, EC 5.4.2.10). Catalysed by phosphoglucosamine mutase: glmM (QUC20_13320).
3) alpha-D-Glucosamine 1-phosphate <=> N-Acetyl-alpha-D-glucosamine 1-phosphate. Acetyl-CoA + alpha-D-Glucosamine 1-phosphate <=> CoA + N-Acetyl-alpha-D-glucosamine 1-phosphate (R05332, EC 2.3.1.157). Catalysed by bifunctional UDP-N-acetylglucosamine pyrophosphorylase / glucosamine-1-phosphate N-acetyltransferase: glmU (QUC20_09405).
4) N-Acetyl-alpha-D-glucosamine 1-phosphate <=> UDP-N-acetyl-alpha-D-glucosamine. UTP + N-Acetyl-alpha-D-glucosamine 1-phosphate <=> Diphosphate + UDP-N-acetyl-alpha-D-glucosamine (R00416, EC 2.7.7.23). Catalysed by bifunctional UDP-N-acetylglucosamine pyrophosphorylase / glucosamine-1-phosphate N-acetyltransferase: glmU.
